A KEGG organism pathway
Organism: Mycobacterium sp. JLS (Prokaryotes > Bacteria > Actinomycetota > Mycobacterium)
Derived from the reference map by orthology, which does not show that the pathway is active here.

## Reactions
  UDP-glucose <=> UDP-glucuronate. UDP-glucose + H2O + 2 NAD+ <=> UDP-glucuronate + 2 NADH + 2 H+ (R00286, EC 1.1.1.22). Catalysed by UDPglucose 6-dehydrogenase: Mjls_0966.
  Xylitol <=> D-Xylulose. Xylitol + NAD+ <=> D-Xylulose + NADH + H+ (R01896, EC 1.1.1.14). Catalysed by L-iditol 2-dehydrogenase: Mjls_2813, Mjls_2004.
  D-Xylulose <=> D-Xylulose 5-phosphate. ATP + D-Xylulose <=> ADP + D-Xylulose 5-phosphate (R01639, EC 2.7.1.17). Catalysed by xylulokinase: Mjls_2556, Mjls_2566, Mjls_2461, Mjls_2815.
  D-Glucose 1-phosphate => UDP-glucose. UTP + D-Glucose 1-phosphate <=> Diphosphate + UDP-glucose (R00289, EC 2.7.7.9). Catalysed by UTP--glucose-1-phosphate uridylyltransferase: Mjls_4668.
  L-Xylulose <=> L-Xylulose 1-phosphate. ATP + L-Xylulose <=> ADP + L-Xylulose 1-phosphate (R01902, EC 2.7.1.5). Catalysed by rhamnulokinase: Mjls_4770.
  L-Xylulose <=> L-Lyxose (R01906, EC 5.3.1.-). Catalysed by L-rhamnose isomerase / sugar isomerase: Mjls_4772.
  2,5-Dioxopentanoate => 2-Oxoglutarate. 2,5-Dioxopentanoate + NADP+ + H2O <=> 2-Oxoglutarate + NADPH + H+ (R00264, EC 1.2.1.26). Catalysed by 2,5-dioxopentanoate dehydrogenase: Mjls_5169.
  D-Ribulose 5-phosphate <=> D-Xylulose 5-phosphate (R01529, EC 5.1.3.1). Catalysed by ribulose-phosphate 3-epimerase: Mjls_2426.

This pathway is Pentose and glucuronate interconversions - Mycobacterium sp. JLS.
KEGG pathway mjl00040
Class: Metabolism > Carbohydrate metabolism
